AGORA2 Capnocytophaga sp oral taxon 336 str F0502: Glycolysis/gluconeogenesis
Organism: Capnocytophaga sp oral taxon 336 str F0502
19 reactions and 19 genes.

1. Acetyl Coenzyme A Synthetase (ACS), EC 6.2.1.1
   Acetate + ATP + Coenzyme A → Acetyl-CoA + AMP + Diphosphate  (cytosol)
   Rhea 23179; KEGG R00235; MetaNetX MNXR95413

2. pyruvate dehydrogenase (dihydrolipoamide) reversible (PDHbr), EC 2.3.1.12
   S-Acetyldihydrolipoamide + Coenzyme A ⇌ Acetyl-CoA + dihydrolipoamide  (cytosol)
   Genes: HMPREF1528_RS07490
   MetaNetX MNXR55828

3. pyruvate dehydrogenase (dihydrolipoamide dehydrogenase) (PDHc), EC 1.8.1.4
   dihydrolipoamide + Nicotinamide adenine dinucleotide → proton + lipoamide + Nicotinamide adenine dinucleotide - reduced  (cytosol)
   Genes: HMPREF1528_RS08285 or HMPREF1528_RS08285 or HMPREF1528_RS08170
   MetaNetX MNXR55548

4. Enolase (ENO), EC 4.2.1.11
   D-Glycerate 2-phosphate ⇌ Water + Phosphoenolpyruvate  (cytosol)
   Genes: HMPREF1528_RS06355 or HMPREF1528_RS06265
   Rhea 10167; KEGG R00658; MetaNetX MNXR97932

5. Pyruvate Kinase (PYK), EC 2.7.1.40
   ADP + proton + Phosphoenolpyruvate → ATP + Pyruvate  (cytosol)
   Genes: HMPREF1528_RS02235
   Rhea 18160; KEGG R00200; MetaNetX MNXR103371

6. L-Lactate Dehydrogenase (LDH_L), EC 1.1.1.27
   L-lactate + Nicotinamide adenine dinucleotide ⇌ proton + Nicotinamide adenine dinucleotide - reduced + Pyruvate  (cytosol)
   Genes: HMPREF1528_RS08670
   Rhea 23447; KEGG R00703; MetaNetX MNXR101040

7. aldose 1-epimerase (glucose), reversible (GALM1r), EC 5.1.3.3
   beta D-glucose ⇌ D-glucose  (cytosol)
   Genes: HMPREF1528_RS03650 or HMPREF1528_RS05495
   MetaNetX MNXR93728

8. Phosphofructokinase (PFK_2), EC 2.7.1.11
   ATP + D-Tagatose 6-phosphate → ADP + proton + D-Tagatose 1,6-biphosphate  (cytosol)
   Genes: HMPREF1528_RS04880
   MetaNetX MNXR4173

9. Phosphoglycerate Mutase (PGM), EC 5.4.2.1, 5.4.2.11, 5.4.2.12
   D-Glycerate 2-phosphate ⇌ 3-Phospho-D-glycerate  (cytosol)
   Genes: HMPREF1528_RS08465
   Rhea 15904; KEGG R01518; MetaNetX MNXR102547

10. Phosphoglycerate Kinase (PGK), EC 2.7.2.3
   3-Phospho-D-glycerate + ATP ⇌ 3-Phospho-D-glyceroyl phosphate + ADP  (cytosol)
   Genes: HMPREF1528_RS10520
   Rhea 14804; KEGG R01512; MetaNetX MNXR102538

11. Glyceraldehyde-3-Phosphate Dehydrogenase (GAPD), EC 1.2.1.12, 1.2.1.59
   Glyceraldehyde 3-phosphate + Nicotinamide adenine dinucleotide + hydrogenphosphate ⇌ 3-Phospho-D-glyceroyl phosphate + proton + Nicotinamide adenine dinucleotide - reduced  (cytosol)
   Genes: HMPREF1528_RS04875
   Rhea 10303; KEGG R01061; MetaNetX MNXR100040

12. Phosphoglucomutase (PGMT), EC 5.4.2.2, 5.4.2.5, 5.4.2.8
   D-Glucose 1-phosphate ⇌ D-Glucose 6-phosphate  (cytosol)
   Genes: HMPREF1528_RS08750
   KEGG R08639; MetaNetX MNXR102548

13. alpha-D-Glucose 6-phosphate ketol-isomerase (G6PI), EC 5.3.1.9
   D-Glucose 6-phosphate ⇌ beta-D-glucose 6-phosphate  (cytosol)
   Genes: HMPREF1528_RS01285
   MetaNetX MNXR69084

14. beta-D-Glucose 6-phosphate ketol-isomerase (G6PI3), EC 5.3.1.9
   beta-D-glucose 6-phosphate ⇌ D-Fructose 6-phosphate  (cytosol)
   Genes: HMPREF1528_RS01285
   MetaNetX MNXR82946

15. Phosphofructokinase (PFK), EC 2.7.1.11
   ATP + D-Fructose 6-phosphate → ADP + D-Fructose 1,6-bisphosphate + proton  (cytosol)
   Genes: HMPREF1528_RS04880
   MetaNetX MNXR102507

16. Fructose-Bisphosphate Aldolase (FBA), EC 4.1.2.13
   D-Fructose 1,6-bisphosphate ⇌ Dihydroxyacetone phosphate + Glyceraldehyde 3-phosphate  (cytosol)
   Genes: HMPREF1528_RS07255 or HMPREF1528_RS02345
   Rhea 14732; KEGG R01068; MetaNetX MNXR99459

17. Triose-Phosphate Isomerase (TPI), EC 5.3.1.1
   Dihydroxyacetone phosphate ⇌ Glyceraldehyde 3-phosphate  (cytosol)
   Genes: HMPREF1528_RS07305
   KEGG R01015; MetaNetX MNXR104918

18. Glucose-6-Phosphate Isomerase (PGI), EC 5.3.1.9
   D-Glucose 6-phosphate ⇌ D-Fructose 6-phosphate  (cytosol)
   Genes: HMPREF1528_RS01285
   MetaNetX MNXR102535

19. phosphoglucomutase (PGMT2), EC 5.4.2.2
   beta D-Glucose 1-phosphate ⇌ beta-D-glucose 6-phosphate  (cytosol)
   Genes: HMPREF1528_RS00865
   MetaNetX MNXR6562